Lactobacillus plantarum FMNP01 (Tjmoutinho/Lactobacillus): Primary bile acid biosynthesis
Organism: Lactiplantibacillus plantarum
6 reactions and 5 genes.
The model file names no subsystems; reactions are grouped by the subsystem or pathway that their identifiers have in BiGG, VMH, KEGG or MetaCyc, so a group may be only a fragment of its pathway.

- H2O + Taurochenodeoxycholate ⇌ Taurine + Chenodiol in the cytosol. chenodeoxycholoyltaurine amidohydrolase (EC 3.5.1.24, 3.5.1.74), encoded by 1590__SBML_DOTJSBML_DOT__peg_._1710.
- H2O + Taurocholate ⇌ Taurine + Cholate in the cytosol. Taurocholate amidohydrolase (EC 3.5.1.24), encoded by 1590__SBML_DOTJSBML_DOT__peg_._1710.
- H2O + Glycocholate ⇌ Glycine + Cholate in the cytosol. Glycocholate amidohydrolase (EC 3.5.1.24), encoded by 1590__SBML_DOTJSBML_DOT__peg_._1710.
- H2O + Glycochenodeoxycholate ⇌ Glycine + Chenodiol in the cytosol. Glycochenodeoxycholate amidohydrolase (EC 3.5.1.24), encoded by 1590__SBML_DOTJSBML_DOT__peg_._1710.
- Propionyl-CoA + Choloyl-CoA ⇌ CoA + 3alpha,7alpha,12alpha-Trihydroxy-5beta-24-oxocholestanoyl-CoA in the cytosol. 3alpha,7alpha,12alpha-trihydroxy-5beta-cholanoyl-CoA:propanoyl-CoA C-acyltransferase (EC 2.3.1.176), encoded by 1590__SBML_DOTJSBML_DOT__peg_._1027 or 1590__SBML_DOTJSBML_DOT__peg_._1752 or 1590__SBML_DOTJSBML_DOT__peg_._3006 or 1590__SBML_DOTJSBML_DOT__peg_._943.
- Propionyl-CoA + Chenodeoxycholoyl-CoA ⇌ CoA + 3alpha,7alpha-Dihydroxy-5beta-24-oxocholestanoyl-CoA in the cytosol. Propanoyl-CoA:acetyl-CoA C-acyltransferase (EC 2.3.1.176), encoded by 1590__SBML_DOTJSBML_DOT__peg_._1027 or 1590__SBML_DOTJSBML_DOT__peg_._1752 or 1590__SBML_DOTJSBML_DOT__peg_._3006 or 1590__SBML_DOTJSBML_DOT__peg_._943.